AGORA2 Delftia acidovorans SPH 1: genome-scale metabolic model of Delftia acidovorans SPH 1 (version 2.01)
AGORA2 reconstructs the metabolism of human-associated microbes: drafts from KBase/ModelSEED refined with the DEMETER pipeline (Heinken et al. 2023, PMID 36658342).

The model has 1824 reactions, 1564 metabolites and 1084 genes. Metabolites by compartment: cytosol 1210, extracellular space 177, periplasm 177.

Subsystems (reactions, genes):
- Transport, periplasmatic: 378, 0
- Exchange/demand reaction: 191, 110
- Glycerophospholipid metabolism: 180, 31
- Fatty acid synthesis: 158, 82
- Nucleotide interconversion: 66, 40
- Valine, leucine, and isoleucine metabolism: 39, 61
- Cell wall biosynthesis: 36, 23
- Arginine and proline metabolism: 32, 42
- Vitamin B12 metabolism: 31, 31
- Folate metabolism: 31, 34
- Lipopolysaccharide biosynthesis: 30, 15
- Reactions with no subsystem: 28, 16
- Glycolysis/gluconeogenesis: 26, 46
- Methionine and cysteine metabolism: 21, 45
- Pyruvate metabolism: 21, 37
- Phenylalanine metabolism: 21, 29
- Glycine, serine, alanine, and threonine metabolism: 20, 37
- Histidine metabolism: 20, 24
- Citric acid cycle: 19, 27
- Glyoxylate and dicarboxylate metabolism: 19, 27
- Propanoate metabolism: 18, 48
- Peptide metabolism: 18, 6
- NAD metabolism: 18, 22
- Tryptophan metabolism: 17, 28
- Terpenoid backbone biosynthesis: 17, 12
- Tyrosine metabolism: 16, 30
- Butanoate metabolism: 16, 39
- Pyrimidine catabolism: 16, 16
- Pentose phosphate pathway: 16, 16
- Vitamin B2 metabolism: 15, 19
- Lysine metabolism: 13, 15
- Vitamin B6 metabolism: 13, 15
- CoA synthesis: 12, 12
- Purine synthesis: 12, 11
- Drug metabolism: 12, 2
- Thiamine metabolism: 11, 13
- Alanine and aspartate metabolism: 11, 21
- Glutamate metabolism: 10, 11
- Fatty acid oxidation: 10, 22
- Ubiquinone and other terpenoid-quinone biosynthesis: 10, 9
- Pyrimidine synthesis: 10, 19
- Inositol phosphate metabolism: 9, 7
- Purine catabolism: 9, 14
- Urea cycle: 9, 13
- Aminosugar metabolism: 9, 10
- Biotin metabolism: 9, 11
- Heme synthesis: 9, 9
- Fructose and mannose metabolism: 9, 11
- Benzoate degradation: 8, 14
- Glutathione metabolism: 8, 15
- Sulfur metabolism: 8, 13
- Pentose and glucuronate interconversions: 6, 8
- Ascorbate and aldarate metabolism: 5, 6
- Beta-alanine metabolism: 5, 8
- Cholesterol metabolism: 5, 7
- Nitrogen metabolism: 5, 3
- Unassigned: 5, 6
- Galactose metabolism: 4, 4
- Starch and sucrose metabolism: 4, 4
- Aminobenzoate degradation: 3, 5
- Nucleotide salvage pathway: 3, 4
- Naphthalene degradation: 3, 3
- Others: 3, 9
- ROS detoxification: 3, 9
- Polycyclic aromatic hydrocarbon degradation: 2, 3
- Vitamin A metabolism: 2, 8
- Methane metabolism: 2, 1
- Nucleotide sugar metabolism: 2, 3
- tRNA Charging: 2, 2
- Tetrahydrobiopterin metabolism: 2, 3
- Miscellaneous: 2, 4
- Squalene and cholesterol synthesis: 2, 3
- Selenoamino acid metabolism: 2, 4
- Transport, extracellular: 1, 0
- Biosynthesis of siderophore group nonribosomal peptides: 1, 3
- Taurine and hypotaurine metabolism: 1, 1
- Aminophosphonate metabolism: 1, 1
- Oxidative phosphorylation: 1, 1
- Carbon fixation in photosynthetic organisms: 1, 1
- Bile acid synthesis: 1, 7

Biomass reaction biomass478: 0.0030965 10-Formyltetrahydrofolate + 0.0030965 2-Demethylmenaquinone 8 + 0.0030965 5-Methyltetrahydrofolate + 0.0030965 acyl carrier protein + 0.025011 Peptidoglycan polymer (n subunits) + 0.0030965 Adenosylcobalamin + 0.42793 L-alanine + 0.0030965 S-Adenosyl-L-methionine + 0.2467 L-arginine + 0.20083 L-asparagine + 0.20083 L-aspartate + 40.1102 ATP + 0.0030965 calcium(2+) + 0.0030965 Chloride + 0.010648 cardiolipin (tetraoctadecanoyl, n-C18:0) + 0.010648 cardiolipin (14-methyl-hexadecanoyl, anteiso-C17) + 0.010648 cardiolipin (15-methyl-hexadecanoyl, iso-C17) + 0.0030965 Coenzyme A + 0.0030965 Co2+ + 0.025011 core oligosaccharide lipid A + 0.084104 CTP + 0.0030965 Cu2+ + 0.076146 L-cysteine + 0.01074 dATP + 0.021296 dCTP + 0.021296 dGTP + DNA replication + 0.02504 dTDP-L-rhamnose + 0.01074 dTTP + 0.0030965 Flavin adenine dinucleotide oxidized + 0.0030965 Fe2+ + 0.0030965 Fe3+ + 0.21909 L-glutamine + 0.21909 L-glutamate + 0.50987 Glycine + 0.0030965 Reduced glutathione + 0.13541 GTP + 35.5403 Water + 0.079264 L-histidine + 0.2418 L-isoleucine + 0.0030965 potassium + 0.02504 KDO(2)-lipid IV(A) with laurate + 0.37539 L-leucine + 0.28544 L-lysine + 0.1278 L-methionine + 0.0030965 magnesium + 0.0030965 Mn2+ + 0.0030965 Menaquinone 8 + 0.0030965 Nicotinamide adenine dinucleotide + 0.0030965 Nicotinamide adenine dinucleotide phosphate + 0.010648 phosphatidylethanolamine (dioctadecanoyl, n-C18:0) + 0.010648 Phosphatidylethanolamine (14-methyl-hexadecanoyl, anteiso-C17) + 0.010648 Phosphatidylethanolamine (15-methyl-hexadecanoyl, iso-C17) + 0.010648 Phosphatidylglycerol (dioctadecanoyl, n-C18:0) + 0.010648 Phosphatidylglycerol (14-methyl-hexadecanoyl, anteiso-C17) + 0.010648 Phosphatidylglycerol (15-methyl-hexadecanoyl, iso-C17) + 0.15452 L-phenylalanine + 0.0030965 Protoheme + 0.18435 L-proline + Protein biosynthesis + 0.0030965 Putrescine + 0.0030965 Pyridoxal 5-phosphate + 0.0030965 Ubiquinone-8 + 0.0030965 Riboflavin + RNA transcription + 0.17946 L-serine + 0.0030965 Siroheme + 0.0030965 sulfate + 0.0030965 Spermidine + 0.0030965 5,6,7,8-Tetrahydrofolate + 0.0030965 Thiamine diphosphate + 0.21107 L-threonine + 0.047202 L-tryptophan + 0.12068 L-tyrosine + 0.025011 Undecaprenyl diphosphate + 0.090832 UTP + 0.35223 L-valine + 0.0030965 Zinc => 0.025011 Peptidoglycan polymer (n-1 subunits) + 40 ADP + 0.0030965 apoprotein + Produced biomass + 0.0030965 Cobinamide + 0.0030965 5,6-Dimethylbenzimidazole + 40 proton + 39.9969 hydrogenphosphate + 0.48459 Diphosphate